473819.7 (emmamglass/ProbioticsAndWomensHealth): Nicotinate and nicotinamide metabolism
Organism: Bifidobacterium dentium ATCC 27678
14 reactions and 20 genes.
The model file names no subsystems; reactions are grouped by the subsystem or pathway that their identifiers have in BiGG, VMH, KEGG or MetaCyc, so a group may be only a fragment of its pathway.
Identifiers like bdn:BBDE_1219 are KEGG genes, often of other species, which seem to stand in for this genome's matching genes.

1. Rxnbwi-19.X (rxn38696_c), EC 2.7.1.23
   ATP + NAD ⇌ NADP + ADP + H+  (cytosol)
   Genes: bdn:BBDE_1219

2. Nad(P)(+) Transhydrogenase (B-Specific) (rxn32580_c), EC 1.6.1.1, 1.6.1.2, 1.6.1.3
   NAD + NADPH ⇌ NADH + NADP  (cytosol)
   Genes: bde:BDP_1050 or badl:BADO_0772 or bde:BDP_1048

3. NAD diphosphatase (rxn38181_c), EC 3.6.1.22, 3.6.1.9
   H2O + NAD → AMP + 2 H+ + Nicotinamide ribonucleotide  (cytosol)
   Genes: bde:BDP_1810 or fbu:UJ101_01611

4. Nicotinamide ribonucleotide phosphohydrolase (rxn30860_c), EC 3.1.3.5
   Nicotinamide ribonucleotide + H2O ⇌ N-Ribosylnicotinamide + Phosphate  (cytosol)
   Genes: bde:BDP_1244 or bih:BIP78_1623 or bdn:BBDE_1648 or ido:I598_0456

5. N-ribosylnicotinamide ribohydrolase (rxn15165_c), EC 3.2.2.-, 3.2.2.1
   H2O + N-Ribosylnicotinamide → beta-D-Ribofuranose + H+ + Nicotinamide  (cytosol)
   Genes: bde:BDP_2026 or bdn:BBDE_1529

6. Nicotinamidase (rxn38280_c), EC 3.5.1.19, 3.5.1.4
   Nicotinamide + H2O ⇌ NH3 + Niacin  (cytosol)
   Genes: bde:BDP_1117

7. Nicotinate Phosphoribosyltransferase (rxn31946_c), EC 2.4.2.11
   Nicotinate ribonucleotide + PPi ⇌ PRPP + Niacin  (cytosol)
   Genes: aaxa:NCTC10138_01451 or bde:BDP_0328

8. Atp:Nicotinamide-Nucleotide Adenylyltransferase, Nucleus (rxn35311_c), EC 2.7.7.1, 2.7.7.18
   ATP + Nicotinamide ribonucleotide ⇌ NAD + PPi  (cytosol)
   Genes: mul:MUL_3692 or bdn:BBDE_1202

9. Nicotinamide-D-ribonucleotide amidohydrolase (rxn01669_c), EC 3.5.1.42
   H2O + Nicotinamide ribonucleotide ⇌ NH3 + Nicotinate ribonucleotide  (cytosol)
   Genes: bdn:BBDE_1357

10. Nicotinate D-ribonucleotide phosphohydrolase (rxn02400_c), EC 3.1.3.5
   H2O + Nicotinate ribonucleotide → Nicotinate D-ribonucleoside + Phosphate  (cytosol)
   Genes: bde:BDP_1244 or bih:BIP78_1623 or bdn:BBDE_1648 or ido:I598_0456

11. Deamino-NAD+ nucleotidohydrolase (rxn02154_c), EC 3.6.1.22, 3.6.1.9
   Deamido-NAD + H2O ⇌ AMP + 2 H+ + Nicotinate ribonucleotide  (cytosol)
   Genes: bde:BDP_1810 or fbu:UJ101_01611

12. Atp:Nicotinamide-Nucleotide Adenylyltransferase, Nucleus (rxn35310_c), EC 2.7.7.1, 2.7.7.18
   ATP + Nicotinate ribonucleotide → PPi + Deamido-NAD  (cytosol)
   Genes: mul:MUL_3692 or bdn:BBDE_1202

13. Nad(+) Synthase (Glutamine-Hydrolysing) (rxn33083_c), EC 6.3.5.1
   H2O + ATP + L-Glutamine + Deamido-NAD → NAD + PPi + AMP + L-Glutamate + 2 H+  (cytosol)
   Genes: bde:BDP_1381

14. Quinolinate Synthase (rxn20661_c), EC 2.5.1.72
   Iminoaspartate + Glycerone-phosphate → Quinolinate + 2 H2O + Phosphate + H+  (cytosol)
   Genes: saga:M5M_19155

Genes: aaxa:NCTC10138_01451, bde:BDP_0328, bde:BDP_1244, bih:BIP78_1623, bdn:BBDE_1648, ido:I598_0456, bdn:BBDE_1219, bde:BDP_1117, bde:BDP_1050, badl:BADO_0772, bde:BDP_1048, bde:BDP_1810, fbu:UJ101_01611, saga:M5M_19155, mul:MUL_3692, bdn:BBDE_1202, bdn:BBDE_1357, bde:BDP_1381, bde:BDP_2026, bdn:BBDE_1529